One subsystem of AGORA2 Streptococcus pneumoniae 2061617, a genome-scale metabolic model of Streptococcus pneumoniae 2061617, version 2.01: 92 reactions and 3 genes.

- 10-methyl-undecanoyl-ACP + H+ + Malonyl-[acyl-carrier protein] => 12-methyl-3-oxo-tridecanoyl-ACP + acyl carrier protein + CO2 in the cytosol. 10-methyl-undecanoyl-ACPmalonyl-[acyl-carrier-protein] C-acyltransferase (decarboxylating) (EC 2.3.1.41), encoded by AMCSP02_RS05460 and AMCSP02_RS05485.
- 12-methyl-3-oxo-tridecanoyl-ACP + H+ + NADPH <=> 12-methyl-3-hydroxy-tridecanoyl-ACP + NADP+ in the cytosol. 12-methyl-3-oxo-tridecanoyl-ACPNADP+ oxidoreductase (EC 1.1.1.100), encoded by AMCSP02_RS05480.
- 12-methyl-tridecanoyl-ACP + H+ + Malonyl-[acyl-carrier protein] => 14-methyl-3-oxo-pentadecanoyl-ACP + acyl carrier protein + CO2 in the cytosol. 12-methyl-tridecanoyl-ACPmalonyl-[acyl-carrier-protein] C-acyltransferase (decarboxylating) (EC 2.3.1.41), encoded by AMCSP02_RS05460 and AMCSP02_RS05485.
- 14-methyl-3-oxo-pentadecanoyl-ACP + H+ + NADPH <=> 14-methyl-3-hydroxy-pentadecanoyl-ACP + NADP+ in the cytosol. 14-methyl-3-oxo-pentadecanoyl-ACPNADP+ oxidoreductase (EC 1.1.1.100), encoded by AMCSP02_RS05480.
- 2-methylpropionyl-ACP,isobutyryl-ACP + H+ + Malonyl-[acyl-carrier protein] => 4-methyl-3-oxo-pentanoyl-ACP + acyl carrier protein + CO2 in the cytosol. 2-methylpropionyl-ACPmalonyl-[acyl-carrier-protein] C-acyltransferase (decarboxylating) (EC 2.3.1.41), encoded by AMCSP02_RS05460 and AMCSP02_RS05485.
- 4-methyl-3-oxo-pentanoyl-ACP + H+ + NADPH <=> 4-methyl-3-hydroxy-pentanoyl-ACP + NADP+ in the cytosol. 4-methyl-3-oxo-pentanoyl-ACPNADP+ oxidoreductase (EC 1.1.1.100), encoded by AMCSP02_RS05480.
- 3-methylbutanoyl-ACP,isovaleryl-ACP + H+ + Malonyl-[acyl-carrier protein] => 5-methyl-3-oxo-hexanoyl-ACP + acyl carrier protein + CO2 in the cytosol. 3-methylbutanoyl-ACPmalonyl-[acyl-carrier-protein] C-acyltransferase (decarboxylating) (EC 2.3.1.41), encoded by AMCSP02_RS05485 and AMCSP02_RS05460.
- 5-methyl-3-oxo-hexanoyl-ACP + H+ + NADPH <=> 5-methyl-3-hydroxy-hexanoyl-ACP + NADP+ in the cytosol. 5-methyl-3-oxo-hexanoyl-ACPNADP+ oxidoreductase (EC 1.1.1.100), encoded by AMCSP02_RS05480.
- 5-methyl-3-hydroxy-hexanoyl-ACP => 5-methyl-trans-hex-2-enoyl-ACP + H2O in the cytosol. 5-methyl-3-hydroxy-hexanoyl-ACP hydro-lyase (EC 4.2.1.59), no gene assigned.
- 5-methyl-trans-hex-2-enoyl-ACP + H+ + NADPH => 5-methyl-hexanoyl-ACP + NADP+ in the cytosol. 5mthex2eACP[c][e]:nad[c]P+ oxidoreductase (A-specific) (EC 1.3.1.10), no gene assigned.
- 5-methyl-hexanoyl-ACP + H+ + Malonyl-[acyl-carrier protein] => 7-methyl-3-oxo-octanoyl-ACP + acyl carrier protein + CO2 in the cytosol. 5-methyl-hexanoyl-ACPmalonyl-[acyl-carrier-protein] C-acyltransferase (decarboxylating) (EC 2.3.1.41), encoded by AMCSP02_RS05460 and AMCSP02_RS05485.
- 7-methyl-3-oxo-octanoyl-ACP + H+ + NADPH <=> 7-methyl-3-hydroxy-octanoyl-ACP + NADP+ in the cytosol. 7-methyl-3-oxo-octanoyl-ACPNADP+ oxidoreductase (EC 1.1.1.100), encoded by AMCSP02_RS05480.
- 7-methyl-3-hydroxy-octanoyl-ACP => 7-methyl-trans-oct-2-enoyl-ACP + H2O in the cytosol. 7-methyl-3-hydroxy-octanoyl-ACP hydro-lyase (EC 4.2.1.59), no gene assigned.
- 7-methyl-trans-oct-2-enoyl-ACP + H+ + NADPH => 7-methyl-octanoyl-ACP + NADP+ in the cytosol. 7mtoct2eACP[c][e]:nad[c]P+ oxidoreductase (A-specific) (EC 1.3.1.10), no gene assigned.
- 7-methyl-octanoyl-ACP + H+ + Malonyl-[acyl-carrier protein] => 9-methyl-3-oxo-decanoyl-ACP + acyl carrier protein + CO2 in the cytosol. 7-methyl-octanoyl-ACPmalonyl-[acyl-carrier-protein] C-acyltransferase (decarboxylating) (EC 2.3.1.41), encoded by AMCSP02_RS05485 and AMCSP02_RS05460.
- 9-methyl-3-oxo-decanoyl-ACP + H+ + NADPH <=> 9-methyl-3-hydroxy-decanoyl-ACP + NADP+ in the cytosol. 9-methyl-3-oxo-decanoyl-ACPNADP+ oxidoreductase (EC 1.1.1.100), encoded by AMCSP02_RS05480.
- 9-methyl-3-hydroxy-decanoyl-ACP => 9-methyl-trans-dec-2-enoyl-ACP + H2O in the cytosol. 9-methyl-3-hydroxy-decanoyl-ACP hydro-lyase (EC 4.2.1.59), no gene assigned.
- 9-methyl-trans-dec-2-enoyl-ACP + H+ + NADH => 9-methyl-decanoyl-ACP + NAD+ in the cytosol. 9-methyl-trans-dec-2-enoyl-ACPNAD+ oxidoreductase (A-specific) (EC 1.3.1.9), no gene assigned.
- 9-methyl-decanoyl-ACP + H+ + Malonyl-[acyl-carrier protein] => 11-methyl-3-oxo-dodecanoyl-ACP + acyl carrier protein + CO2 in the cytosol. 9-methyl-decanoyl-ACPmalonyl-[acyl-carrier-protein] C-acyltransferase (decarboxylating) (EC 2.3.1.41), encoded by AMCSP02_RS05460 and AMCSP02_RS05485.
- 11-methyl-3-oxo-dodecanoyl-ACP + H+ + NADPH <=> 11-methyl-3-hydroxy-dodecanoyl-ACP + NADP+ in the cytosol. 11-methyl-3-oxo-dodecanoyl-ACPNADP+ oxidoreductase (EC 1.1.1.100), encoded by AMCSP02_RS05480.
- 11-methyl-3-hydroxy-dodecanoyl-ACP => 11-methyl-trans-dodec-2-enoyl-ACP + H2O in the cytosol. 11-methyl-3-hydroxy-dodecanoyl-ACP hydro-lyase (EC 4.2.1.59), no gene assigned.
- 11-methyl-trans-dodec-2-enoyl-ACP + H+ + NADH => 11-methyl-dodecanoyl-ACP + NAD+ in the cytosol. 11-methyl-trans-dodec-2-enoyl-ACPNAD+ oxidoreductase (A-specific) (EC 1.3.1.9), no gene assigned.
- 11-methyl-dodecanoyl-ACP + H+ + Malonyl-[acyl-carrier protein] => 13-methyl-3-oxo-tetra-decanoyl-ACP + acyl carrier protein + CO2 in the cytosol. 11-methyl-dodecanoyl-ACPmalonyl-[acyl-carrier-protein] C-acyltransferase (decarboxylating) (EC 2.3.1.41), encoded by AMCSP02_RS05485 and AMCSP02_RS05460.
- 13-methyl-3-oxo-tetra-decanoyl-ACP + H+ + NADPH <=> 13-methyl-3-hydroxy-tetra-decanoyl-ACP + NADP+ in the cytosol. 13-methyl-3-oxo-tetra-decanoyl-ACPNADP+ oxidoreductase (EC 1.1.1.100), encoded by AMCSP02_RS05480.
- 13-methyl-3-hydroxy-tetra-decanoyl-ACP => 13-methyl-trans-tetra-dec-2-enoyl-ACP + H2O in the cytosol. 13-methyl-3-hydroxy-tetra-decanoyl-ACP hydro-lyase (EC 4.2.1.59), no gene assigned.
- 13-methyl-trans-tetra-dec-2-enoyl-ACP + H+ + NADH => 13-methyl-tetra-decanoyl-ACP + NAD+ in the cytosol. 13-methyl-trans-tetra-dec-2-enoyl-ACPNAD+ oxidoreductase (A-specific) (EC 1.3.1.9), no gene assigned.
- 13-methyl-tetra-decanoyl-ACP + H+ + Malonyl-[acyl-carrier protein] => 15-methyl-3-oxo-hexa-decanoyl-ACP + acyl carrier protein + CO2 in the cytosol. 13-methyl-tetra-decanoyl-ACPmalonyl-[acyl-carrier-protein] C-acyltransferase (decarboxylating) (EC 2.3.1.41), encoded by AMCSP02_RS05485 and AMCSP02_RS05460.
- 15-methyl-3-oxo-hexa-decanoyl-ACP + H+ + NADPH <=> 15-methyl-3-hydroxy-hexa-decanoyl-ACP + NADP+ in the cytosol. 15-methyl-3-oxo-hexa-decanoyl-ACPNADP+ oxidoreductase (EC 1.1.1.100), encoded by AMCSP02_RS05480.
- 15-methyl-3-hydroxy-hexa-decanoyl-ACP => 15-methyl-trans-hexa-dec-2-enoyl-ACP + H2O in the cytosol. 15-methyl-3-hydroxy-hexa-decanoyl-ACP hydro-lyase (EC 4.2.1.59), no gene assigned.
- 15-methyl-trans-hexa-dec-2-enoyl-ACP + H+ + NADPH => 15-methyl-hexa-decanoyl-ACP + NADP+ in the cytosol. 15mtpalm2eACP[c][e]:nad[c]P+ oxidoreductase (A-specific) (EC 1.3.1.10), no gene assigned.
- 2-methylbutanoyl-ACP,2-methylbutyryl-ACP + H+ + Malonyl-[acyl-carrier protein] => 4-methyl-3-oxo-hexanoyl-ACP + acyl carrier protein + CO2 in the cytosol. 4-methyl-3-oxo-hexanoyl-ACPmalonyl-[acyl-carrier-protein] C-acyltransferase (decarboxylating) (EC 2.3.1.41), encoded by AMCSP02_RS05485 and AMCSP02_RS05460.
- 4-methyl-3-oxo-hexanoyl-ACP + H+ + NADPH <=> 4-methyl-3-hydroxy-hexanoyl-ACP + NADP+ in the cytosol. 4-methyl-3-oxo-hexanoyl-ACPNADP+ oxidoreductase (EC 1.1.1.100), encoded by AMCSP02_RS05480.
- 4-methyl-3-hydroxy-hexanoyl-ACP => 4-methyl-trans-hex-2-enoyl-ACP + H2O in the cytosol. 4-methyl-3-hydroxy-hexanoyl-ACP hydro-lyase (EC 4.2.1.59), no gene assigned.
- 4-methyl-trans-hex-2-enoyl-ACP + H+ + NADPH => 4-methyl-hexanoyl-ACP + NADP+ in the cytosol. 4mthex2eACP[c][e]:nad[c]P+ oxidoreductase (A-specific) (EC 1.3.1.10), no gene assigned.
- 4-methyl-hexanoyl-ACP + H+ + Malonyl-[acyl-carrier protein] => 6-methyl-3-oxo-octanoyl-ACP + acyl carrier protein + CO2 in the cytosol. 4-methyl-hexanoyl-ACPmalonyl-[acyl-carrier-protein] C-acyltransferase (decarboxylating) (EC 2.3.1.41), encoded by AMCSP02_RS05460 and AMCSP02_RS05485.
- 6-methyl-3-oxo-octanoyl-ACP + H+ + NADPH <=> 6-methyl-3-hydroxy-octanoyl-ACP + NADP+ in the cytosol. 6-methyl-3-oxo-octanoyl-ACPNADP+ oxidoreductase (EC 1.1.1.100), encoded by AMCSP02_RS05480.
- 6-methyl-3-hydroxy-octanoyl-ACP => 6-methyl-trans-oct-2-enoyl-ACP + H2O in the cytosol. 6-methyl-3-hydroxy-octanoyl-ACP hydro-lyase (EC 4.2.1.59), no gene assigned.
- 6-methyl-trans-oct-2-enoyl-ACP + H+ + NADH => 6-methyl-octanoyl-ACP + NAD+ in the cytosol. 6-methyl-trans-oct-2-enoyl-ACPNAD+ oxidoreductase (A-specific) (EC 1.3.1.9), no gene assigned.
- 6-methyl-octanoyl-ACP + H+ + Malonyl-[acyl-carrier protein] => 8-methyl-3-oxo-decanoyl-ACP + acyl carrier protein + CO2 in the cytosol. 6-methyl-octanoyl-ACPmalonyl-[acyl-carrier-protein] C-acyltransferase (decarboxylating) (EC 2.3.1.41), encoded by AMCSP02_RS05460 and AMCSP02_RS05485.
- 8-methyl-3-oxo-decanoyl-ACP + H+ + NADPH <=> 8-methyl-3-hydroxy-decanoyl-ACP + NADP+ in the cytosol. 8-methyl-3-oxo-decanoyl-ACPNADP+ oxidoreductase (EC 1.1.1.100), encoded by AMCSP02_RS05480.
- 8-methyl-3-hydroxy-decanoyl-ACP => 8-methyl-trans-dec-2-enoyl-ACP + H2O in the cytosol. 8-methyl-3-hydroxy-decanoyl-ACP hydro-lyase (EC 4.2.1.59), no gene assigned.
- 8-methyl-trans-dec-2-enoyl-ACP + H+ + NADH => 8-methyl-decanoyl-ACP + NAD+ in the cytosol. 8-methyl-trans-dec-2-enoyl-ACPNAD+ oxidoreductase (A-specific) (EC 1.3.1.9), no gene assigned.
- 8-methyl-decanoyl-ACP + H+ + Malonyl-[acyl-carrier protein] => 10-methyl-3-oxo-dodecanoyl-ACP + acyl carrier protein + CO2 in the cytosol. 8-methyl-decanoyl-ACPmalonyl-[acyl-carrier-protein] C-acyltransferase (decarboxylating) (EC 2.3.1.41), encoded by AMCSP02_RS05460 and AMCSP02_RS05485.
- 10-methyl-3-oxo-dodecanoyl-ACP + H+ + NADPH <=> 10-methyl-3-hydroxy-dodecanoyl-ACP + NADP+ in the cytosol. 10-methyl-3-oxo-dodecanoyl-ACPNADP+ oxidoreductase (EC 1.1.1.100), encoded by AMCSP02_RS05480.
- 10-methyl-3-hydroxy-dodecanoyl-ACP => 10-methyl-trans-dodec-2-enoyl-ACP + H2O in the cytosol. 10-methyl-3-hydroxy-dodecanoyl-ACP hydro-lyase (EC 4.2.1.59), no gene assigned.
- 10-methyl-trans-dodec-2-enoyl-ACP + H+ + NADPH => 10-methyl-dodecanoyl-ACP + NADP+ in the cytosol. 10mtddec2eACP[c][e]:nad[c]P+ oxidoreductase (A-specific) (EC 1.3.1.10), no gene assigned.
- 10-methyl-dodecanoyl-ACP + H+ + Malonyl-[acyl-carrier protein] => 12-methyl-3-oxo-tetra-decanoyl-ACP + acyl carrier protein + CO2 in the cytosol. 10-methyl-dodecanoyl-ACPmalonyl-[acyl-carrier-protein] C-acyltransferase (decarboxylating) (EC 2.3.1.41), encoded by AMCSP02_RS05460 and AMCSP02_RS05485.
- 12-methyl-3-oxo-tetra-decanoyl-ACP + H+ + NADPH <=> 12-methyl-3-hydroxy-tetra-decanoyl-ACP + NADP+ in the cytosol. 12-methyl-3-oxo-tetra-decanoyl-ACPNADP+ oxidoreductase (EC 1.1.1.100), encoded by AMCSP02_RS05480.
- 12-methyl-3-hydroxy-tetra-decanoyl-ACP => 12-methyl-trans-tetra-dec-2-enoyl-ACP + H2O in the cytosol. 12-methyl-3-hydroxy-tetra-decanoyl-ACP hydro-lyase (EC 4.2.1.59), no gene assigned.
- 12-methyl-trans-tetra-dec-2-enoyl-ACP + H+ + NADH => 12-methyl-tetra-decanoyl-ACP + NAD+ in the cytosol. 12-methyl-trans-tetra-dec-2-enoyl-ACPNAD+ oxidoreductase (A-specific) (EC 1.3.1.9), no gene assigned.
- 12-methyl-tetra-decanoyl-ACP + H+ + Malonyl-[acyl-carrier protein] => 14-methyl-3-oxo-hexa-decanoyl-ACP + acyl carrier protein + CO2 in the cytosol. 12-methyl-tetra-decanoyl-ACPmalonyl-[acyl-carrier-protein] C-acyltransferase (decarboxylating) (EC 2.3.1.41), encoded by AMCSP02_RS05485 and AMCSP02_RS05460.
- 14-methyl-3-oxo-hexa-decanoyl-ACP + H+ + NADPH <=> 14-methyl-3-hydroxy-hexa-decanoyl-ACP + NADP+ in the cytosol. 14-methyl-3-oxo-hexa-decanoyl-ACPNADP+ oxidoreductase (EC 1.1.1.100), encoded by AMCSP02_RS05480.
- 14-methyl-3-hydroxy-hexa-decanoyl-ACP => 14-methyl-trans-hexa-dec-2-enoyl-ACP + H2O in the cytosol. 14-methyl-3-hydroxy-hexa-decanoyl-ACP hydro-lyase (EC 4.2.1.59), no gene assigned.
- 14-methyl-trans-hexa-dec-2-enoyl-ACP + H+ + NADPH => 14-methyl-hexa-decanoyl-ACP + NADP+ in the cytosol. 14mtpalm2eACP[c][e]:nad[c]P+ oxidoreductase (A-specific) (EC 1.3.1.10), no gene assigned.
- 4-methyl-pentanoyl-ACP + H+ + Malonyl-[acyl-carrier protein] => 6-methyl-3-oxo-heptanoyl-ACP + acyl carrier protein + CO2 in the cytosol. 4-methyl-pentanoyl-ACPmalonyl-[acyl-carrier-protein] C-acyltransferase (decarboxylating) (EC 2.3.1.41), encoded by AMCSP02_RS05460 and AMCSP02_RS05485.
- 6-methyl-3-oxo-heptanoyl-ACP + H+ + NADPH <=> 6-methyl-3-hydroxy-heptanoyl-ACP + NADP+ in the cytosol. 6-methyl-3-oxo-heptanoyl-ACPNADP+ oxidoreductase (EC 1.1.1.100), encoded by AMCSP02_RS05480.
- 6-methyl-heptanoyl-ACP + H+ + Malonyl-[acyl-carrier protein] => 8-methyl-3-oxo-nonanoyl-ACP + acyl carrier protein + CO2 in the cytosol. 6-methyl-heptanoyl-ACPmalonyl-[acyl-carrier-protein] C-acyltransferase (decarboxylating) (EC 2.3.1.41), encoded by AMCSP02_RS05460 and AMCSP02_RS05485.
- 8-methyl-3-oxo-nonanoyl-ACP + H+ + NADPH <=> 8-methyl-3-hydroxy-nonanoyl-ACP + NADP+ in the cytosol. 8-methyl-3-oxo-nonanoyl-ACPNADP+ oxidoreductase (EC 1.1.1.100), encoded by AMCSP02_RS05480.
- 8-methyl-nonanoyl-ACP + H+ + Malonyl-[acyl-carrier protein] => 10-methyl-3-oxo-undecanoyl-ACP + acyl carrier protein + CO2 in the cytosol. 8-methyl-nonanoyl-ACPmalonyl-[acyl-carrier-protein] C-acyltransferase (decarboxylating) (EC 2.3.1.41), encoded by AMCSP02_RS05485 and AMCSP02_RS05460.
- 10-methyl-3-oxo-undecanoyl-ACP + H+ + NADPH <=> 10-methyl-3-hydroxy-undecanoyl-ACP + NADP+ in the cytosol. 10-methyl-3-oxo-undecanoyl-ACPNADP+ oxidoreductase (EC 1.1.1.100), encoded by AMCSP02_RS05480.
- Acetyl-ACP + H+ + Malonyl-[acyl-carrier protein] => acyl carrier protein + Acetoacetyl-ACP + CO2 in the cytosol. beta-ketoacyl-ACP synthase (EC 2.3.1.41), encoded by AMCSP02_RS05460 and AMCSP02_RS05485.
- Acetoacetyl-ACP + H+ + NADPH <=> (3R)-3-Hydroxyacyl-[acyl-carrier protein] + NADP+ in the cytosol. 3-oxoacyl-[acyl-carrier-protein] reductase (n-C4:0) (EC 1.1.1.100), encoded by AMCSP02_RS05480.
- (3R)-3-Hydroxyacyl-[acyl-carrier protein] => But-2-enoyl-[acyl-carrier protein] + H2O in the cytosol. 3-hydroxyacyl-[acyl-carrier-protein] dehydratase (n-C4:0) (EC 4.2.1.59), no gene assigned.
- But-2-enoyl-[acyl-carrier protein] + H+ + NADH => Butyryl-ACP (n-C4:0ACP) + NAD+ in the cytosol. enoyl-[acyl-carrier-protein] reductase (NADH) (n-C4:0) (EC 1.3.1.9), no gene assigned.
- Butyryl-ACP (n-C4:0ACP) + H+ + Malonyl-[acyl-carrier protein] => 3-Oxohexanoyl-[acyl-carrier protein] + acyl carrier protein + CO2 in the cytosol. 3-oxoacyl-[acyl-carrier-protein] synthase (n-C6:0) (EC 2.3.1.41), encoded by AMCSP02_RS05460 and AMCSP02_RS05485.
- 3-Oxohexanoyl-[acyl-carrier protein] + H+ + NADPH <=> (R)-3-Hydroxyhexanoyl-[acyl-carrier protein] + NADP+ in the cytosol. 3-oxoacyl-[acyl-carrier-protein] reductase (n-C6:0) (EC 1.1.1.100), encoded by AMCSP02_RS05480.
- (R)-3-Hydroxyhexanoyl-[acyl-carrier protein] => H2O + trans-Hex-2-enoyl-[acyl-carrier protein] in the cytosol. 3-hydroxyacyl-[acyl-carrier-protein] dehydratase (n-C6:0) (EC 4.2.1.59), no gene assigned.
- H+ + NADH + trans-Hex-2-enoyl-[acyl-carrier protein] => Hexanoyl-ACP (n-C6:0ACP) + NAD+ in the cytosol. enoyl-[acyl-carrier-protein] reductase (NADH) (n-C6:0) (EC 1.3.1.9), no gene assigned.
- H+ + Hexanoyl-ACP (n-C6:0ACP) + Malonyl-[acyl-carrier protein] => 3-Oxooctanoyl-[acyl-carrier protein] + acyl carrier protein + CO2 in the cytosol. 3-oxoacyl-[acyl-carrier-protein] synthase (n-C8:0) (EC 2.3.1.41), encoded by AMCSP02_RS05485 and AMCSP02_RS05460.
- 3-Oxooctanoyl-[acyl-carrier protein] + H+ + NADPH <=> (R)-3-Hydroxyoctanoyl-[acyl-carrier protein] + NADP+ in the cytosol. 3-oxoacyl-[acyl-carrier-protein] reductase (n-C8:0) (EC 1.1.1.100), encoded by AMCSP02_RS05480.
- (R)-3-Hydroxyoctanoyl-[acyl-carrier protein] => H2O + trans-Oct-2-enoyl-[acyl-carrier protein] in the cytosol. 3-hydroxyacyl-[acyl-carrier-protein] dehydratase (n-C8:0) (EC 4.2.1.59), no gene assigned.
- H+ + NADH + trans-Oct-2-enoyl-[acyl-carrier protein] => NAD+ + Octanoyl-ACP (n-C8:0ACP) in the cytosol. enoyl-[acyl-carrier-protein] reductase (NADH) (n-C8:0) (EC 1.3.1.9), no gene assigned.
- H+ + Malonyl-[acyl-carrier protein] + Octanoyl-ACP (n-C8:0ACP) => 3-Oxodecanoyl-[acyl-carrier protein] + acyl carrier protein + CO2 in the cytosol. 3-oxoacyl-[acyl-carrier-protein] synthase (n-C10:0) (EC 2.3.1.41), encoded by AMCSP02_RS05485 and AMCSP02_RS05460.
- 3-Oxodecanoyl-[acyl-carrier protein] + H+ + NADPH <=> (R)-3-Hydroxydecanoyl-[acyl-carrier protein] + NADP+ in the cytosol. 3-oxoacyl-[acyl-carrier-protein] reductase (n-C10:0) (EC 1.1.1.100), encoded by AMCSP02_RS05480.
- (R)-3-Hydroxydecanoyl-[acyl-carrier protein] => H2O + trans-Dec-2-enoyl-[acyl-carrier protein] in the cytosol. 3-hydroxyacyl-[acyl-carrier-protein] dehydratase (n-C10:0) (EC 4.2.1.59), no gene assigned.
- H+ + NADH + trans-Dec-2-enoyl-[acyl-carrier protein] => Decanoyl-ACP (n-C10:0ACP) + NAD+ in the cytosol. enoyl-[acyl-carrier-protein] reductase (NADH) (n-C10:0) (EC 1.3.1.9), no gene assigned.
- Decanoyl-ACP (n-C10:0ACP) + H+ + Malonyl-[acyl-carrier protein] => 3-Oxododecanoyl-[acyl-carrier protein] + acyl carrier protein + CO2 in the cytosol. 3-oxoacyl-[acyl-carrier-protein] synthase (n-C12:0) (EC 2.3.1.41), encoded by AMCSP02_RS05460 and AMCSP02_RS05485.
- 3-Oxododecanoyl-[acyl-carrier protein] + H+ + NADPH <=> (R)-3-Hydroxydodecanoyl-[acyl-carrier protein] + NADP+ in the cytosol. 3-oxoacyl-[acyl-carrier-protein] reductase (n-C12:0) (EC 1.1.1.100), encoded by AMCSP02_RS05480.
- (R)-3-Hydroxydodecanoyl-[acyl-carrier protein] => H2O + trans-Dodec-2-enoyl-[acyl-carrier protein] in the cytosol. 3-hydroxyacyl-[acyl-carrier-protein] dehydratase (n-C12:0) (EC 4.2.1.59), no gene assigned.
- H+ + NADH + trans-Dodec-2-enoyl-[acyl-carrier protein] => Dodecanoyl-ACP (n-C12:0ACP) + NAD+ in the cytosol. enoyl-[acyl-carrier-protein] reductase (NADH) (n-C12:0) (EC 1.3.1.9), no gene assigned.
- Dodecanoyl-ACP (n-C12:0ACP) + H+ + Malonyl-[acyl-carrier protein] => 3-Oxotetradecanoyl-[acyl-carrier protein] + acyl carrier protein + CO2 in the cytosol. 3-oxoacyl-[acyl-carrier-protein] synthase (n-C14:0) (EC 2.3.1.41), encoded by AMCSP02_RS05460 and AMCSP02_RS05485.
- 3-Oxotetradecanoyl-[acyl-carrier protein] + H+ + NADPH <=> (R)-3-Hydroxytetradecanoyl-[acyl-carrier protein] + NADP+ in the cytosol. 3-oxoacyl-[acyl-carrier-protein] reductase (n-C14:0) (EC 1.1.1.100), encoded by AMCSP02_RS05480.
- (R)-3-Hydroxytetradecanoyl-[acyl-carrier protein] => H2O + trans-Tetradec-2-enoyl-[acyl-carrier protein] in the cytosol. 3-hydroxyacyl-[acyl-carrier-protein] dehydratase (n-C14:0) (EC 4.2.1.59), no gene assigned.
- H+ + NADH + trans-Tetradec-2-enoyl-[acyl-carrier protein] => Myristoyl-ACP (n-C14:0ACP) + NAD+ in the cytosol. enoyl-[acyl-carrier-protein] reductase (NADH) (n-C14:0) (EC 1.3.1.9), no gene assigned.
- H+ + Malonyl-[acyl-carrier protein] + Myristoyl-ACP (n-C14:0ACP) => 3-Oxohexadecanoyl-[acyl-carrier protein] + acyl carrier protein + CO2 in the cytosol. 3-oxoacyl-[acyl-carrier-protein] synthase (n-C16:0) (EC 2.3.1.41), encoded by AMCSP02_RS05485 and AMCSP02_RS05460.
- 3-Oxohexadecanoyl-[acyl-carrier protein] + H+ + NADPH <=> R-3-hydroxypalmitoyl-[acyl-carrier protein] + NADP+ in the cytosol. 3-oxoacyl-[acyl-carrier-protein] reductase (n-C16:0) (EC 1.1.1.100), encoded by AMCSP02_RS05480.
- R-3-hydroxypalmitoyl-[acyl-carrier protein] => H2O + trans-Hexadec-2-enoyl-[acyl-carrier protein] in the cytosol. 3-hydroxyacyl-[acyl-carrier-protein] dehydratase (n-C16:0) (EC 4.2.1.59), no gene assigned.
- H+ + NADH + trans-Hexadec-2-enoyl-[acyl-carrier protein] => NAD+ + Palmitoyl-ACP (n-C16:0ACP) in the cytosol. enoyl-[acyl-carrier-protein] reductase (NADH) (n-C16:0) (EC 1.3.1.9), no gene assigned.
- H+ + Malonyl-[acyl-carrier protein] + Palmitoyl-ACP (n-C16:0ACP) => 3-Oxooctadecanoyl-[acyl-carrier protein] + acyl carrier protein + CO2 in the cytosol. 3-oxoacyl-[acyl-carrier-protein] synthase (n-C18:0) (EC 2.3.1.41), encoded by AMCSP02_RS05485 and AMCSP02_RS05460.
- 3-Oxooctadecanoyl-[acyl-carrier protein] + H+ + NADPH <=> (R)-3-Hydroxyoctadecanoyl-[acyl-carrier protein] + NADP+ in the cytosol. 3-oxoacyl-[acyl-carrier-protein] reductase (n-C18:0) (EC 1.1.1.100), encoded by AMCSP02_RS05480.
- (R)-3-Hydroxyoctadecanoyl-[acyl-carrier protein] => H2O + trans-octadec-2-enoyl-[acyl-carrier protein] in the cytosol. 3-hydroxyacyl-[acyl-carrier-protein] dehydratase (n-C18:0) (EC 4.2.1.59), no gene assigned.
- H+ + NADH + trans-octadec-2-enoyl-[acyl-carrier protein] => NAD+ + Octadecanoyl-ACP (n-C18:0ACP) in the cytosol. enoyl-[acyl-carrier-protein] reductase (NADH) (n-C18:0) (EC 1.3.1.9), no gene assigned.

Subsystem: Fatty acid synthesis